Path2Models BMID000000140599: Chlorocyclohexane and chlorobenzene degradation
Organism: Deinococcus geothermalis (strain DSM 11300)
2 reactions and 2 genes.
The model assigns no subsystems; reactions are grouped by the KEGG pathway of their KEGG reaction, so a group may be only a fragment of its pathway. Arrows are two-way because the pipeline did not curate directions.

1. R05406 (MNXR41879_i), EC 1.13.11.2
   H(+) + 5-Chloro-2-hydroxymuconic semialdehyde <=> 4-chlorocatechol + dioxygen  (intracellular)
   Genes: Dgeo_2419

2. benzene,NADH:oxygene 1,2-oxidoreductase (MNXR7517_i), EC 1.14.12.3
   H(+) + NADH(2-) + benzene + dioxygen <=> cis-1,2-dihydrobenzene-1,2-diol + NAD(+)  (intracellular)
   Genes: Dgeo_0455

Genes: Dgeo_0455, Dgeo_2419